Fatty acid elongation in Lactobacillus jensenii
Subsystem of Lactobacillus jensenii JV-V16 (Tjmoutinho/Lactobacillus), a genome-scale metabolic model of Lactobacillus jensenii. It holds 13 reactions and 2 genes.
The model file names no subsystems; reactions are grouped by the subsystem or pathway that their identifiers have in BiGG, VMH, KEGG or MetaCyc, so a group may be only a fragment of its pathway.

reaction | equation | compartment | EC | gene rule | PMID
rxn03239_c: (S)-3-Hydroxyhexadecanoyl-CoA:NAD+ oxidoreductase | NAD + (S)-3-Hydroxyhexadecanoyl-CoA <=> NADH + H+ + 3-Oxopalmitoyl-CoA | cytosol | 1.1.1.211, 1.1.1.35 | 525329_._3_._peg_._1094 or 525329_._3_._peg_._1094 | -
rxn02804_c: myristoyl-CoA:acetylCoA C-myristoyltransferase | Acetyl-CoA + Myristoyl-CoA <=> CoA + 3-Oxopalmitoyl-CoA | cytosol | 2.3.1.155, 2.3.1.16 | 525329_._3_._peg_._409 | -
rxn03248_c: Hexanoyl-CoA:acetyl-CoA C-acyltransferase | Acetyl-CoA + Hexanoyl-CoA <=> CoA + 3-Oxooctanoyl-CoA | cytosol | 2.3.1.16 | 525329_._3_._peg_._409 | -
rxn03246_c: (S)-Hydroxyoctanoyl-CoA:NAD+ oxidoreductase | NAD + (S)-Hydroxyoctanoyl-CoA <=> NADH + H+ + 3-Oxooctanoyl-CoA | cytosol | 1.1.1.211, 1.1.1.35 | 525329_._3_._peg_._1094 or 525329_._3_._peg_._1094 | -
rxn06777_c: (S)-3-Hydroxytetradecanoyl-CoA:NAD+ oxidoreductase | NAD + (S)-3-Hydroxytetradecanoyl-CoA <=> NADH + H+ + 3-Oxotetradecanoyl-CoA | cytosol | 1.1.1.211, 1.1.1.35 | 525329_._3_._peg_._1094 or 525329_._3_._peg_._1094 | -
rxn06510_c: Lauroyl-CoA:acetyl-CoA C-acyltransferase | Acetyl-CoA + Lauroyl-CoA <=> CoA + 3-Oxotetradecanoyl-CoA | cytosol | 2.3.1.16 | 525329_._3_._peg_._409 | -
rxn03244_c: (S)-Hydroxydecanoyl-CoA:NAD+ oxidoreductase | NAD + (S)-Hydroxydecanoyl-CoA <=> NADH + H+ + 3-Oxodecanoyl-CoA | cytosol | 1.1.1.211, 1.1.1.35 | 525329_._3_._peg_._1094 or 525329_._3_._peg_._1094 | -
rxn02680_c: Octanoyl-CoA:acetyl-CoA C-acyltransferase | Acetyl-CoA + Octanoyl-CoA <=> CoA + 3-Oxodecanoyl-CoA | cytosol | 2.3.1.16 | 525329_._3_._peg_._409 | -
rxn03243_c: Decanoyl-CoA:acetyl-CoA C-acyltransferase | Acetyl-CoA + Decanoyl-CoA <=> CoA + 3-Oxododecanoyl-CoA | cytosol | 2.3.1.16 | 525329_._3_._peg_._409 | -
rxn03242_c: (S)-3-Hydroxydodecanoyl-CoA:NAD+ oxidoreductase | NAD + (S)-3-Hydroxydodecanoyl-CoA <=> NADH + H+ + 3-Oxododecanoyl-CoA | cytosol | 1.1.1.211, 1.1.1.35 | 525329_._3_._peg_._1094 or 525329_._3_._peg_._1094 | -
rxn06037_c: (3S)-3-Hydroxyacyl-CoA:NAD+ oxidoreductase | NAD + (S)-3-Hydroxyacyl-CoA <=> NADH + H+ + 3-Oxoacyl-CoA | cytosol | 1.1.1.-, 1.1.1.211, 1.1.1.35 | 525329_._3_._peg_._1094 | -
rxn03249_c: (S)-Hydroxyhexanoyl-CoA:NAD+ oxidoreductase | NAD + (S)-Hydroxyhexanoyl-CoA <=> NADH + H+ + 3-Oxohexanoyl-CoA | cytosol | 1.1.1.211, 1.1.1.35 | 525329_._3_._peg_._1094 or 525329_._3_._peg_._1094 | -
rxn00874_c: butanoyl-CoA:acetyl-CoA C-butanoyltransferase | Acetyl-CoA + Butyryl-CoA <=> CoA + 3-Oxohexanoyl-CoA | cytosol | 2.3.1.16, 2.3.1.9 | 525329_._3_._peg_._409 or 525329_._3_._peg_._409 | -

Genes: 525329_._3_._peg_._1094, 525329_._3_._peg_._409